A KEGG organism pathway
Organism: Sinorhizobium fredii NGR234 (Prokaryotes > Bacteria > Alphaproteobacteria > Sinorhizobium)
Projected from a reference pathway through KEGG orthologs, so not all of it need apply to this organism.

Reaction sequence 1
1. beta-D-Glucose 6-phosphate => D-Glucono-1,5-lactone 6-phosphate. beta-D-Glucose 6-phosphate + NADP+ <=> D-Glucono-1,5-lactone 6-phosphate + NADPH + H+ (R02736, EC 1.1.1.363, 1.1.1.49). Catalysed by glucose-6-phosphate 1-dehydrogenase: NGR_c03190. Alternatively: beta-D-Glucose 6-phosphate + NAD+ <=> D-Glucono-1,5-lactone 6-phosphate + NADH + H+ (R10907, EC 1.1.1.363). Catalysed by glucose-6-phosphate 1-dehydrogenase: NGR_c03190.
2. D-Glucono-1,5-lactone 6-phosphate => 6-Phospho-D-gluconate. D-Glucono-1,5-lactone 6-phosphate + H2O <=> 6-Phospho-D-gluconate (R02035, EC 3.1.1.31). Catalysed by 6-phosphogluconolactonase: NGR_c03180.
3. 6-Phospho-D-gluconate => D-Ribulose 5-phosphate. 6-Phospho-D-gluconate + NADP+ <=> D-Ribulose 5-phosphate + CO2 + NADPH + H+ (R01528, EC 1.1.1.44). Catalysed by 6-phosphogluconate dehydrogenase: NGR_c17890. Alternatively: 6-Phospho-D-gluconate + NAD+ <=> D-Ribulose 5-phosphate + CO2 + NADH + H+ (R10221, EC 1.1.1.343). Catalysed by 6-phosphogluconate dehydrogenase: NGR_c17890.
4. D-Ribulose 5-phosphate <=> D-Xylulose 5-phosphate (R01529, EC 5.1.3.1). Catalysed by ribulose-phosphate 3-epimerase: rpe (NGR_c15200).
5. From the product of step 3: D-Ribulose 5-phosphate <=> D-Ribose 5-phosphate. D-Ribose 5-phosphate <=> D-Ribulose 5-phosphate (R01056, EC 5.3.1.6). Catalysed by ribose 5-phosphate isomerase A: rpiA (NGR_c17020).
6. D-Ribose 5-phosphate + D-Xylulose 5-phosphate <=> Sedoheptulose 7-phosphate + D-Glyceraldehyde 3-phosphate. Sedoheptulose 7-phosphate + D-Glyceraldehyde 3-phosphate <=> D-Ribose 5-phosphate + D-Xylulose 5-phosphate (R01641, EC 2.2.1.1). Catalysed by transketolase: NGR_a02440, NGR_a02450, cbbT (NGR_c06570), NGR_c28060.
7. Sedoheptulose 7-phosphate + D-Glyceraldehyde 3-phosphate <=> D-Erythrose 4-phosphate + D-Fructose 6-phosphate (R08575, EC 2.2.1.2). Catalysed by transaldolase: NGR_c31170.
8. D-Erythrose 4-phosphate + D-Xylulose 5-phosphate <=> D-Fructose 6-phosphate + D-Glyceraldehyde 3-phosphate. D-Fructose 6-phosphate + D-Glyceraldehyde 3-phosphate <=> D-Erythrose 4-phosphate + D-Xylulose 5-phosphate (R01067, EC 2.2.1.1). Catalysed by transketolase: NGR_a02440, NGR_a02450, cbbT, NGR_c28060.
9. D-Fructose 6-phosphate <=> alpha-D-Glucose 6-phosphate. alpha-D-Glucose 6-phosphate <=> D-Fructose 6-phosphate (R13199, EC 5.3.1.9). Catalysed by glucose-6-phosphate isomerase: pgi (NGR_c01170), NGR_c06460.
10. alpha-D-Glucose 6-phosphate <=> beta-D-Glucose 6-phosphate (R02739, EC 5.3.1.9). Catalysed by glucose-6-phosphate isomerase: pgi, NGR_c06460.

Reaction sequence 2
1. Acetyl-CoA + Oxaloacetate <=> Citrate. Citrate + CoA <=> Acetyl-CoA + H2O + Oxaloacetate (R00351, EC 2.3.3.1). Catalysed by citrate synthase: NGR_b20930, gltA (NGR_c13470).
2. Citrate => Isocitrate. Citrate <=> cis-Aconitate + H2O (R01325, EC 4.2.1.3). Catalysed by aconitate hydratase: NGR_b07740, acnA (NGR_c32380). Then: Isocitrate <=> cis-Aconitate + H2O (R01900, EC 4.2.1.3). Catalysed by aconitate hydratase: NGR_b07740, acnA. Alternatively: Citrate <=> Isocitrate (R01324, EC 4.2.1.3). Catalysed by aconitate hydratase: NGR_b07740, acnA.
3. Isocitrate => 2-Oxoglutarate. Isocitrate + NADP+ <=> Oxalosuccinate + NADPH + H+ (R01899, EC 1.1.1.42). Catalysed by isocitrate dehydrogenase: icd (NGR_c16430). Then: Oxalosuccinate <=> 2-Oxoglutarate + CO2 (R00268, EC 1.1.1.42). Catalysed by isocitrate dehydrogenase: icd. Alternatively: Isocitrate + NADP+ <=> 2-Oxoglutarate + CO2 + NADPH + H+ (R00267, EC 1.1.1.42). Catalysed by isocitrate dehydrogenase: icd.
4. 2-Oxoglutarate + Enzyme N6-(lipoyl)lysine => [Dihydrolipoyllysine-residue succinyltransferase] S-succinyldihydrolipoyllysine. 2-Oxoglutarate + Thiamin diphosphate <=> 3-Carboxy-1-hydroxypropyl-ThPP + CO2 (R00621, EC 1.2.4.2). Catalysed by 2-oxoglutarate dehydrogenase E1 component: sucA (NGR_c31270). Then: 3-Carboxy-1-hydroxypropyl-ThPP + Enzyme N6-(lipoyl)lysine <=> [Dihydrolipoyllysine-residue succinyltransferase] S-succinyldihydrolipoyllysine + Thiamin diphosphate (R03316, EC 1.2.4.2). Catalysed by 2-oxoglutarate dehydrogenase E1 component: sucA. Alternatively: 2-Oxoglutarate + Enzyme N6-(lipoyl)lysine <=> [Dihydrolipoyllysine-residue succinyltransferase] S-succinyldihydrolipoyllysine + CO2 (R01700, EC 1.2.4.2). Catalysed by 2-oxoglutarate dehydrogenase E1 component: sucA.
5. [Dihydrolipoyllysine-residue succinyltransferase] S-succinyldihydrolipoyllysine => Succinyl-CoA + Enzyme N6-(dihydrolipoyl)lysine. Succinyl-CoA + Enzyme N6-(dihydrolipoyl)lysine <=> CoA + [Dihydrolipoyllysine-residue succinyltransferase] S-succinyldihydrolipoyllysine (R02570, EC 2.3.1.61). Catalysed by 2-oxoglutarate dehydrogenase E2 component (dihydrolipoamide succinyltransferase): sucB1 (NGR_b11440), sucB2 (NGR_c31260).
6. Enzyme N6-(dihydrolipoyl)lysine => Enzyme N6-(lipoyl)lysine. Enzyme N6-(dihydrolipoyl)lysine + NAD+ <=> Enzyme N6-(lipoyl)lysine + NADH + H+ (R07618, EC 1.8.1.4). Catalysed by dihydrolipoyl dehydrogenase: NGR_b19370, NGR_c12880, lpdA2 (NGR_c29920), lpdA1 (NGR_c31220).
7. Succinyl-CoA <=> Succinate. ATP + Succinate + CoA <=> ADP + Orthophosphate + Succinyl-CoA (R00405, EC 6.2.1.5). Catalysed by succinyl-CoA synthetase alpha subunit: sucD (NGR_c31280); succinyl-CoA synthetase beta subunit: sucC (NGR_c31290).
8. Succinate <=> Fumarate. Quinone + Succinate <=> Hydroquinone + Fumarate (R02164, EC 1.3.5.1). Catalysed by succinate dehydrogenase flavoprotein subunit: sdhA (NGR_c31350); succinate dehydrogenase iron-sulfur subunit: sdhB (NGR_c31340); succinate dehydrogenase cytochrome b subunit: NGR_c31370; succinate dehydrogenase membrane anchor subunit: NGR_c31360.
9. Fumarate <=> (S)-Malate. (S)-Malate <=> Fumarate + H2O (R01082, EC 4.2.1.2). Catalysed by fumarate hydratase subunit beta: fumA (NGR_b02130); fumarate hydratase, class II: fumC (NGR_c17050).
10. (S)-Malate <=> Oxaloacetate. (S)-Malate + NAD+ <=> Oxaloacetate + NADH + H+ (R00342, EC 1.1.1.37). Catalysed by malate dehydrogenase: NGR_c31300.

Reaction sequence 3
1. Glycerone phosphate <=> D-Glyceraldehyde 3-phosphate. D-Glyceraldehyde 3-phosphate <=> Glycerone phosphate (R01015, EC 5.3.1.1). Catalysed by triosephosphate isomerase (TIM): NGR_c12760.
2. D-Glyceraldehyde 3-phosphate <=> 3-Phospho-D-glyceroyl phosphate. D-Glyceraldehyde 3-phosphate + Orthophosphate + NAD+ <=> 3-Phospho-D-glyceroyl phosphate + NADH + H+ (R01061, EC 1.2.1.12). Catalysed by glyceraldehyde 3-phosphate dehydrogenase (phosphorylating): NGR_c28070.
3. 3-Phospho-D-glyceroyl phosphate <=> 3-Phospho-D-glycerate. ATP + 3-Phospho-D-glycerate <=> ADP + 3-Phospho-D-glyceroyl phosphate (R01512, EC 2.7.2.3). Catalysed by phosphoglycerate kinase: NGR_c28090.
4. 3-Phospho-D-glycerate <=> 2-Phospho-D-glycerate. 2-Phospho-D-glycerate <=> 3-Phospho-D-glycerate (R01518, EC 5.4.2.11). Catalysed by 2,3-bisphosphoglycerate-dependent phosphoglycerate mutase: gpmA (NGR_c34890).
5. 2-Phospho-D-glycerate <=> Phosphoenolpyruvate. 2-Phospho-D-glycerate <=> Phosphoenolpyruvate + H2O (R00658, EC 4.2.1.11). Catalysed by enolase 1/2/3: NGR_c12800.
6. Phosphoenolpyruvate => Pyruvate. ATP + Pyruvate <=> ADP + Phosphoenolpyruvate (R00200, EC 2.7.1.40). Catalysed by pyruvate kinase: NGR_c28350.

Reaction sequence 4 (genes listed for only part of it)
1. Acetyl-CoA + Oxaloacetate <=> Citrate. Reaction R00351 (NGR_b20930, gltA), as in step 1 of reaction sequence 2.
2. Citrate => cis-Aconitate. Reaction R01325 (NGR_b07740, acnA), as in step 2 of reaction sequence 2.
3. cis-Aconitate => Isocitrate. Reaction R01900 (NGR_b07740, acnA), as in step 2 of reaction sequence 2.
4. Isocitrate => Glyoxylate. Isocitrate <=> Succinate + Glyoxylate (R00479, EC 4.1.3.1). Catalysed by isocitrate/methylisocitrate lyase: NGR_c14310.
5. Acetyl-CoA + Glyoxylate => (S)-Malate. (S)-Malate + CoA <=> Acetyl-CoA + H2O + Glyoxylate (R00472, EC 2.3.3.9). Catalysed by malate synthase: glcB (NGR_c34110). Alternatively: L-Malyl-CoA <=> Acetyl-CoA + Glyoxylate (R00473, EC 4.1.3.24). Catalysed by malyl-CoA/(S)-citramalyl-CoA lyase: NGR_c26230. Then: L-Malyl-CoA + H2O <=> (S)-Malate + CoA (R10612). No gene is listed for this reaction.
6. (S)-Malate <=> Oxaloacetate. Reaction R00342 (NGR_c31300), as in step 10 of reaction sequence 2.

Reaction sequence 5
1. beta-D-Glucose 6-phosphate => D-Glucono-1,5-lactone 6-phosphate. Reaction R02736 (NGR_c03190), as in step 1 of reaction sequence 1.
2. D-Glucono-1,5-lactone 6-phosphate => 6-Phospho-D-gluconate. Reaction R02035 (NGR_c03180), as in step 2 of reaction sequence 1.
3. 6-Phospho-D-gluconate => 2-Dehydro-3-deoxy-6-phospho-D-gluconate. 6-Phospho-D-gluconate <=> 2-Dehydro-3-deoxy-6-phospho-D-gluconate + H2O (R02036, EC 4.2.1.12). Catalysed by phosphogluconate dehydratase: NGR_c03170.
4. 2-Dehydro-3-deoxy-6-phospho-D-gluconate <=> D-Glyceraldehyde 3-phosphate + Pyruvate (R05605, EC 4.1.2.14). Catalysed by 2-dehydro-3-deoxyphosphogluconate aldolase / (4S)-4-hydroxy-2-oxoglutarate aldolase: NGR_c29340.

Reaction sequence 6
1. Glycine + Lipoylprotein <=> [Protein]-S8-aminomethyldihydrolipoyllysine + CO2 (R03425, EC 1.4.4.2). Catalysed by glycine cleavage system P protein (glycine dehydrogenase): gcvP (NGR_c15470).
2. [Protein]-S8-aminomethyldihydrolipoyllysine + Tetrahydrofolate <=> Dihydrolipoylprotein + 5,10-Methylenetetrahydrofolate + Ammonia (R04125, EC 2.1.2.10). Catalysed by glycine cleavage system T protein (aminomethyltransferase): gcvT (NGR_c15490).
3. Dihydrolipoylprotein => Lipoylprotein. Dihydrolipoylprotein + NAD+ <=> Lipoylprotein + NADH + H+ (R03815, EC 1.8.1.4). Catalysed by dihydrolipoyl dehydrogenase: NGR_b19370, NGR_c12880, lpdA2, lpdA1.
4. From the substrate of step 2: Glycine + Tetrahydrofolate => Ammonia + 5,10-Methylenetetrahydrofolate. Glycine + Tetrahydrofolate + NAD+ <=> 5,10-Methylenetetrahydrofolate + Ammonia + CO2 + NADH + H+ (R01221, EC 1.4.1.27). Catalysed by glycine cleavage system P protein (glycine dehydrogenase): gcvP; dihydrolipoyl dehydrogenase: NGR_b19370, NGR_c12880, lpdA2, lpdA1; glycine cleavage system T protein (aminomethyltransferase): gcvT; glycine cleavage system H protein: gcvH (NGR_c15480).

Reaction sequence 7
1. 3-Phospho-D-glycerate => 3-Phosphonooxypyruvate. 3-Phospho-D-glycerate + NAD+ <=> 3-Phosphonooxypyruvate + NADH + H+ (R01513, EC 1.1.1.95). Catalysed by D-3-phosphoglycerate dehydrogenase / 2-oxoglutarate reductase: NGR_b17460, NGR_c27700.
2. 3-Phosphonooxypyruvate => O-Phospho-L-serine. O-Phospho-L-serine + 2-Oxoglutarate <=> 3-Phosphonooxypyruvate + L-Glutamate (R04173, EC 2.6.1.52). Catalysed by phosphoserine aminotransferase: serC (NGR_c27710).
3. O-Phospho-L-serine => L-Serine. O-Phospho-L-serine + H2O <=> L-Serine + Orthophosphate (R00582, EC 3.1.3.3). Catalysed by phosphoserine phosphatase: serB (NGR_c20220).

Reaction sequence 8
1. Propanoyl-CoA => (S)-Methylmalonyl-CoA. ATP + Propanoyl-CoA + HCO3- <=> ADP + Orthophosphate + (S)-Methylmalonyl-CoA (R01859, EC 6.4.1.3). Catalysed by propionyl-CoA carboxylase alpha subunit: pccA (NGR_b20910); propionyl-CoA carboxylase beta subunit: ppcB (NGR_b20890); acetyl-CoA/propionyl-CoA/long-chain acyl-CoA carboxylase, biotin carboxylase, biotin carboxyl carrier protein: accC1 (NGR_b19600).
2. (S)-Methylmalonyl-CoA => (R)-Methylmalonyl-CoA. (R)-Methylmalonyl-CoA <=> (S)-Methylmalonyl-CoA (R02765, EC 5.1.99.1). Catalysed by methylmalonyl-CoA/ethylmalonyl-CoA epimerase: NGR_c10660.
3. (R)-Methylmalonyl-CoA <=> Succinyl-CoA (R00833, EC 5.4.99.2). Catalysed by methylmalonyl-CoA mutase: bhbA (NGR_b20920).

Reaction sequence 9
1. L-Serine => O-Acetyl-L-serine. L-Serine + Acetyl-CoA <=> O-Acetyl-L-serine + CoA (R00586, EC 2.3.1.30). Catalysed by serine O-acetyltransferase: cysE (NGR_c13220).
2. O-Acetyl-L-serine + Hydrogen sulfide => L-Cysteine. O-Acetyl-L-serine + Hydrogen sulfide <=> L-Cysteine + Acetate (R00897, EC 2.5.1.47). Catalysed by cysteine synthase: cysK2 (NGR_c14980), cysK1 (NGR_c36850).

Reaction sequence 10
1. Acetyl-CoA <=> Acetyl phosphate. Acetyl-CoA + Orthophosphate <=> CoA + Acetyl phosphate (R00230, EC 2.3.1.8). Catalysed by phosphate acetyltransferase: pta (NGR_b13630).
2. Acetyl phosphate <=> Acetate. ATP + Acetate <=> ADP + Acetyl phosphate (R00315, EC 2.7.2.1). Catalysed by acetate kinase: ackA (NGR_b13640).

Reaction sequence 11
1. (S)-Malate <=> Pyruvate + CO2. (S)-Malate + NADP+ <=> Pyruvate + CO2 + NADPH + H+ (R00216, EC 1.1.1.40). Catalysed by malate dehydrogenase (oxaloacetate-decarboxylating)(NADP+): NGR_c00300, dme (NGR_c16880).
2. Pyruvate => Phosphoenolpyruvate. ATP + Pyruvate + Orthophosphate <=> AMP + Phosphoenolpyruvate + Diphosphate (R00206, EC 2.7.9.1). Catalysed by pyruvate, orthophosphate dikinase: ppdK (NGR_c05620).

Reaction sequence 12 (genes listed for only part of it)
1. CO2 + D-Ribulose 1,5-bisphosphate => 3-Phospho-D-glycerate. Reaction R00024. No gene is listed for this step.
2. 3-Phospho-D-glycerate <=> 3-Phospho-D-glyceroyl phosphate. Reaction R01512 (NGR_c28090), as in step 3 of reaction sequence 3.
3. 3-Phospho-D-glyceroyl phosphate <=> D-Glyceraldehyde 3-phosphate. Reaction R01061 (NGR_c28070), as in step 2 of reaction sequence 3.
4. D-Glyceraldehyde 3-phosphate <=> Glycerone phosphate. Reaction R01015 (NGR_c12760), as in step 1 of reaction sequence 3.
5. D-Glyceraldehyde 3-phosphate + Glycerone phosphate <=> D-Fructose 1,6-bisphosphate. D-Fructose 1,6-bisphosphate <=> Glycerone phosphate + D-Glyceraldehyde 3-phosphate (R01068, EC 4.1.2.13). Catalysed by fructose-bisphosphate aldolase, class I: fbaB (NGR_c28100); fructose-bisphosphate aldolase, class II: cbbA1 (NGR_b13730), cbbA2 (NGR_c06590).
6. D-Fructose 1,6-bisphosphate => D-Fructose 6-phosphate. D-Fructose 1,6-bisphosphate + H2O <=> D-Fructose 6-phosphate + Orthophosphate (R00762, EC 3.1.3.11). Catalysed by fructose-1,6-bisphosphatase I: cbbF (NGR_c06580).
7. D-Fructose 6-phosphate + D-Glyceraldehyde 3-phosphate <=> D-Erythrose 4-phosphate + D-Xylulose 5-phosphate. Reaction R01067 (NGR_a02440, NGR_a02450, cbbT, NGR_c28060), as in step 8 of reaction sequence 1.
8. D-Erythrose 4-phosphate + Glycerone phosphate => Sedoheptulose 1,7-bisphosphate. Sedoheptulose 1,7-bisphosphate <=> Glycerone phosphate + D-Erythrose 4-phosphate (R01829, EC 4.1.2.13). Catalysed by fructose-bisphosphate aldolase, class I: fbaB; fructose-bisphosphate aldolase, class II: cbbA1, cbbA2.
9. From the product of step 7: D-Erythrose 4-phosphate + D-Fructose 6-phosphate <=> Sedoheptulose 7-phosphate + D-Glyceraldehyde 3-phosphate. Reaction R08575 (NGR_c31170), as in step 7 of reaction sequence 1.
10. From the product of step 8: Sedoheptulose 1,7-bisphosphate => Sedoheptulose 7-phosphate. Reaction R01845. No gene is listed for this step.
11. Sedoheptulose 7-phosphate + D-Glyceraldehyde 3-phosphate <=> D-Ribose 5-phosphate + D-Xylulose 5-phosphate. Reaction R01641 (NGR_a02440, NGR_a02450, cbbT, NGR_c28060), as in step 6 of reaction sequence 1.
12. D-Ribose 5-phosphate <=> D-Ribulose 5-phosphate. Reaction R01056 (rpiA), as in step 5 of reaction sequence 1.
13. From the product of step 11: D-Xylulose 5-phosphate <=> D-Ribulose 5-phosphate. Reaction R01529 (rpe), as in step 4 of reaction sequence 1.
14. D-Ribulose 5-phosphate => D-Ribulose 1,5-bisphosphate. Reaction R01523. No gene is listed for this step.

Reaction sequence 13 (genes listed for only part of it)
1. Acetyl-CoA <=> Acetoacetyl-CoA. 2 Acetyl-CoA <=> CoA + Acetoacetyl-CoA (R00238, EC 2.3.1.9). Catalysed by acetyl-CoA C-acetyltransferase: fadA (NGR_c01680), NGR_c05020, NGR_c29930, NGR_c32720.
2. Acetoacetyl-CoA <=> (R)-3-Hydroxybutanoyl-CoA. (R)-3-Hydroxybutanoyl-CoA + NADP+ <=> Acetoacetyl-CoA + NADPH + H+ (R01977, EC 1.1.1.36). Catalysed by acetoacetyl-CoA reductase: NGR_c32710.
3. (R)-3-Hydroxybutanoyl-CoA <=> Crotonoyl-CoA. Reaction R03027. No gene is listed for this step.
4. Crotonoyl-CoA => (2S)-Ethylmalonyl-CoA. Reaction R09291. No gene is listed for this step.
5. (2S)-Ethylmalonyl-CoA <=> (2R)-Ethylmalonyl-CoA (R09979, EC 5.1.99.1). Catalysed by methylmalonyl-CoA/ethylmalonyl-CoA epimerase: NGR_c10660.
6. (2R)-Ethylmalonyl-CoA => (2S)-Methylsuccinyl-CoA. Reaction R09292. No gene is listed for this step.
7. (2S)-Methylsuccinyl-CoA => 2-Methylfumaryl-CoA. Reaction R09293. No gene is listed for this step.
8. 2-Methylfumaryl-CoA <=> L-erythro-3-Methylmalyl-CoA. Reaction R05076. No gene is listed for this step.
9. L-erythro-3-Methylmalyl-CoA <=> Propanoyl-CoA + Glyoxylate. Propanoyl-CoA + Glyoxylate <=> L-erythro-3-Methylmalyl-CoA (R00934, EC 4.1.3.24). Catalysed by malyl-CoA/(S)-citramalyl-CoA lyase: NGR_c26230.
10. Glyoxylate <=> L-Malyl-CoA. Reaction R00473 (NGR_c26230), as in step 5 of reaction sequence 4.
11. L-Malyl-CoA => (S)-Malate. Reaction R10612. No gene is listed for this step.
12. From the product of step 9: Propanoyl-CoA => (S)-Methylmalonyl-CoA. Reaction R01859 (pccA, ppcB, accC1), as in step 1 of reaction sequence 8.
13. (S)-Methylmalonyl-CoA => (R)-Methylmalonyl-CoA. Reaction R02765 (NGR_c10660), as in step 2 of reaction sequence 8.
14. (R)-Methylmalonyl-CoA => Succinyl-CoA. Reaction R00833 (bhbA), as in step 3 of reaction sequence 8.

Reaction sequence 14 (genes listed for only part of it)
1. Glycine => L-Serine. 5,10-Methylenetetrahydrofolate + Glycine + H2O <=> Tetrahydrofolate + L-Serine (R00945, EC 2.1.2.1). Catalysed by glycine hydroxymethyltransferase: glyA (NGR_c09570).
2. L-Serine => Hydroxypyruvate. L-Serine + Glyoxylate <=> Hydroxypyruvate + Glycine (R00588, EC 2.6.1.45). Catalysed by alanine-glyoxylate transaminase / serine-glyoxylate transaminase / serine-pyruvate transaminase: NGR_b19550, NGR_c26220.
3. Hydroxypyruvate => D-Glycerate. Reaction R01388. No gene is listed for this step.
4. D-Glycerate => 2-Phospho-D-glycerate. D-Glycerate + ATP <=> 2-Phospho-D-glycerate + ADP (R08572, EC 2.7.1.165). Catalysed by glycerate 2-kinase: ttuD1 (NGR_b16650), NGR_b20390, ttuD2 (NGR_c33150).
5. 2-Phospho-D-glycerate <=> Phosphoenolpyruvate. Reaction R00658 (NGR_c12800), as in step 5 of reaction sequence 3.
6. Phosphoenolpyruvate => Oxaloacetate. Reaction R00345. No gene is listed for this step.
7. Oxaloacetate <=> (S)-Malate. Reaction R00342 (NGR_c31300), as in step 10 of reaction sequence 2.
8. (S)-Malate => L-Malyl-CoA. ATP + (S)-Malate + CoA <=> ADP + Orthophosphate + L-Malyl-CoA (R01256, EC 6.2.1.9). Catalysed by malate-CoA ligase subunit alpha: NGR_c26250; malate-CoA ligase subunit beta: NGR_c26240.
9. L-Malyl-CoA <=> Glyoxylate. Reaction R00473 (NGR_c26230), as in step 5 of reaction sequence 4.
10. Glyoxylate => Glycine. Reaction R00588 (NGR_b19550, NGR_c26220), as in step 2 of reaction sequence 14.

Reaction sequence 15 (genes listed for only part of it)
1. D-Ribulose 1,5-bisphosphate => 2-Phosphoglycolate + 3-Phospho-D-glycerate. Reaction R03140. No gene is listed for this step.
2. 2-Phosphoglycolate => Glycolate. Reaction R01334. No gene is listed for this step.
3. Glycolate + Oxygen => Glyoxylate + Hydrogen peroxide. Reaction R00475. No gene is listed for this step.
4. Hydrogen peroxide => Oxygen. 2 Hydrogen peroxide <=> Oxygen + 2 H2O (R00009, EC 1.11.1.6). Catalysed by catalase: catC (NGR_b11000).
5. From the product of step 3: Glyoxylate + L-Glutamate => 2-Oxoglutarate + Glycine. Glycine + 2-Oxoglutarate <=> Glyoxylate + L-Glutamate (R00372, EC 2.6.1.44). Catalysed by alanine-glyoxylate transaminase / serine-glyoxylate transaminase / serine-pyruvate transaminase: NGR_b19550, NGR_c26220.
- Alternative to step 5: Glyoxylate => Glycine. L-Alanine + Glyoxylate <=> Pyruvate + Glycine (R00369, EC 2.6.1.44). Catalysed by alanine-glyoxylate transaminase / serine-glyoxylate transaminase / serine-pyruvate transaminase: NGR_b19550, NGR_c26220.
6. Glycine => L-Serine. Reaction R00945 (glyA), as in step 1 of reaction sequence 14.
7. L-Serine + Glyoxylate => Hydroxypyruvate + Glycine. Reaction R00588 (NGR_b19550, NGR_c26220), as in step 2 of reaction sequence 14.
8. Hydroxypyruvate => D-Glycerate. Reaction R01388 or R01392. No gene is listed for this step.
9. D-Glycerate => 3-Phospho-D-glycerate. Reaction R01514. No gene is listed for this step.
10. From the product of step 7: Glycine => Ammonia. Reaction R01221 (gcvP, NGR_b19370, NGR_c12880, lpdA2, lpdA1, gcvT, gcvH), as in step 4 of reaction sequence 6.

Further reactions
- Acetyl-CoA => Malonyl-CoA. ATP + Acetyl-CoA + HCO3- <=> ADP + Orthophosphate + Malonyl-CoA (R00742, EC 6.4.1.2). Catalysed by acetyl-CoA carboxylase, biotin carboxylase subunit: NGR_b01780, accB (NGR_c11070); acetyl-CoA carboxylase carboxyl transferase subunit alpha: accA (NGR_c27260); acetyl-CoA carboxylase carboxyl transferase subunit beta: accD (NGR_c33800); acetyl-CoA carboxylase biotin carboxyl carrier protein: NGR_b01790, accC2 (NGR_c11080); acetyl-CoA/propionyl-CoA/long-chain acyl-CoA carboxylase, biotin carboxylase, biotin carboxyl carrier protein: accC1.
- 3-Hydroxypropionyl-CoA => Propenoyl-CoA. 3-Hydroxypropionyl-CoA <=> Propenoyl-CoA + H2O (R03045, EC 4.2.1.17). Catalysed by 3-hydroxyacyl-CoA dehydrogenase / enoyl-CoA hydratase / 3-hydroxybutyryl-CoA epimerase: fadB (NGR_c01670).
- (3S)-Citramalyl-CoA <=> Acetyl-CoA + Pyruvate (R00237, EC 4.1.3.25). Catalysed by malyl-CoA/(S)-citramalyl-CoA lyase: NGR_c26230.
- Crotonoyl-CoA <=> (S)-3-Hydroxybutanoyl-CoA. (S)-3-Hydroxybutanoyl-CoA <=> Crotonoyl-CoA + H2O (R03026, EC 4.2.1.150, 4.2.1.17). Catalysed by short-chain-enoyl-CoA hydratase: NGR_c33030; 3-hydroxyacyl-CoA dehydrogenase / enoyl-CoA hydratase / 3-hydroxybutyryl-CoA epimerase: fadB.
- (S)-3-Hydroxybutanoyl-CoA <=> Acetoacetyl-CoA. (S)-3-Hydroxybutanoyl-CoA + NAD+ <=> Acetoacetyl-CoA + NADH + H+ (R01975, EC 1.1.1.35). Catalysed by 3-hydroxyacyl-CoA dehydrogenase / enoyl-CoA hydratase / 3-hydroxybutyryl-CoA epimerase: fadB; 3-hydroxyacyl-CoA dehydrogenase: NGR_c26080.
- Pyruvate => Oxaloacetate. ATP + Pyruvate + HCO3- <=> ADP + Orthophosphate + Oxaloacetate (R00344, EC 6.4.1.1). Catalysed by pyruvate carboxylase: NGR_c32860.
- alpha-D-Glucose => alpha-D-Glucose 6-phosphate. ATP + alpha-D-Glucose <=> ADP + alpha-D-Glucose 6-phosphate (R01786, EC 2.7.1.2). Catalysed by glucokinase: glk (NGR_c34850).
- Acetate => Acetyl-CoA. ATP + Acetate + CoA <=> AMP + Diphosphate + Acetyl-CoA (R00235, EC 6.2.1.1). Catalysed by acetyl-CoA synthetase: NGR_c26750, ascA (NGR_c33330).
- Formate + Tetrahydrofolate => 10-Formyltetrahydrofolate. Tetrahydrofolate + Formate + ATP <=> ADP + Orthophosphate + 10-Formyltetrahydrofolate (R00943, EC 6.3.4.3). Catalysed by formate--tetrahydrofolate ligase: fhs (NGR_c23560).
- 10-Formyltetrahydrofolate => 5,10-Methenyltetrahydrofolate. 5,10-Methenyltetrahydrofolate + H2O <=> 10-Formyltetrahydrofolate + H+ (R01655, EC 3.5.4.9). Catalysed by methylenetetrahydrofolate dehydrogenase (NADP+) / methenyltetrahydrofolate cyclohydrolase: NGR_b16620, folD2 (NGR_c03080).
- 5,10-Methenyltetrahydrofolate => 5,10-Methylenetetrahydrofolate. 5,10-Methylenetetrahydrofolate + NADP+ <=> 5,10-Methenyltetrahydrofolate + NADPH (R01220, EC 1.5.1.5). Catalysed by methylenetetrahydrofolate dehydrogenase (NADP+) / methenyltetrahydrofolate cyclohydrolase: NGR_b16620, folD2.
- 5,10-Methylenetetrahydrofolate => 5-Methyltetrahydrofolate. 5-Methyltetrahydrofolate + NAD+ <=> 5,10-Methylenetetrahydrofolate + NADH + H+ (R07168, EC 1.5.1.54). Catalysed by methylenetetrahydrofolate reductase (NADH): NGR_c18450, metF (NGR_c21310).
- 3-Oxopropanoate => Acetyl-CoA. 3-Oxopropanoate + CoA + NAD+ <=> Acetyl-CoA + CO2 + NADH + H+ (R00705, EC 1.2.1.18, 1.2.1.27). Catalysed by malonate-semialdehyde dehydrogenase (acetylating) / methylmalonate-semialdehyde dehydrogenase: NGR_c03390.
- 3-Oxopropanoate => Acetyl-CoA. 3-Oxopropanoate + CoA + NADP+ <=> Acetyl-CoA + CO2 + NADPH + H+ (R00706, EC 1.2.1.18). Catalysed by malonate-semialdehyde dehydrogenase (acetylating) / methylmalonate-semialdehyde dehydrogenase: NGR_c03390.
- Trimethylamine => 2-(Methylthio)ethanesulfonate. Trimethylamine + Coenzyme M <=> 2-(Methylthio)ethanesulfonate + Dimethylamine (R09124, EC 2.1.1.250). Catalysed by trimethylamine---corrinoid protein Co-methyltransferase: NGR_b23480, NGR_c18370, mttB (NGR_c21800).
- 2-Dehydro-3-deoxy-D-gluconate => 2-Dehydro-3-deoxy-6-phospho-D-gluconate. ATP + 2-Dehydro-3-deoxy-D-gluconate <=> ADP + 2-Dehydro-3-deoxy-6-phospho-D-gluconate (R01541, EC 2.7.1.45). Catalysed by 2-dehydro-3-deoxygluconokinase: kdgK (NGR_c23720).
- Oxaloacetate => Phosphoenolpyruvate. ATP + Oxaloacetate <=> ADP + Phosphoenolpyruvate + CO2 (R00341, EC 4.1.1.49). Catalysed by phosphoenolpyruvate carboxykinase (ATP): pckA (NGR_c33940).
- D-Ribose 5-phosphate <=> 5-Phospho-alpha-D-ribose 1-diphosphate. ATP + D-Ribose 5-phosphate <=> AMP + 5-Phospho-alpha-D-ribose 1-diphosphate (R01049, EC 2.7.6.1). Catalysed by ribose-phosphate pyrophosphokinase: prsA (NGR_c22970).
- 2-Oxoglutarate <=> L-Glutamate. L-Glutamate + NADP+ + H2O <=> 2-Oxoglutarate + Ammonia + NADPH + H+ (R00248, EC 1.4.1.3). Catalysed by glutamate dehydrogenase (NAD(P)+): NGR_a01340, gdh (NGR_b14570).
- (Z)-But-2-ene-1,2,3-tricarboxylate <=> (2S,3R)-3-Hydroxybutane-1,2,3-tricarboxylate. (2S,3R)-3-Hydroxybutane-1,2,3-tricarboxylate <=> (Z)-But-2-ene-1,2,3-tricarboxylate + H2O (R04425, EC 4.2.1.99). Catalysed by aconitate hydratase A / 2-methylisocitrate dehydratase: NGR_b07740, acnA.
- Pyruvate => Acetyl-CoA. Pyruvate + CoA + NAD+ <=> Acetyl-CoA + CO2 + NADH + H+ (R00209, EC 1.2.1.104). Catalysed by pyruvate dehydrogenase E1 component subunit alpha: pdhA2 (NGR_c12820); pyruvate dehydrogenase E1 component subunit beta: pdhB3 (NGR_c12830); dihydrolipoyl dehydrogenase: NGR_b19370, NGR_c12880, lpdA2, lpdA1; pyruvate dehydrogenase E2 component (dihydrolipoyllysine-residue acetyltransferase): pdhB1 (NGR_b19380), acoC1 (NGR_b19710), acoC2 (NGR_b19880), NGR_c12850.
- (S)-3-Hydroxybutanoyl-CoA <=> Acetoacetyl-CoA. (S)-3-Hydroxybutanoyl-CoA + NADP+ <=> Acetoacetyl-CoA + NADPH + H+ (R01976, EC 1.1.1.157). Catalysed by 3-hydroxybutyryl-CoA dehydrogenase: hbdA (NGR_c26920).
- 2-Oxoglutarate => Succinyl-CoA. 2-Oxoglutarate + CoA + NAD+ <=> Succinyl-CoA + CO2 + NADH + H+ (R08549, EC 1.2.1.105). Catalysed by 2-oxoglutarate dehydrogenase E1 component: sucA; dihydrolipoyl dehydrogenase: NGR_b19370, NGR_c12880, lpdA2, lpdA1; 2-oxoglutarate dehydrogenase E2 component (dihydrolipoamide succinyltransferase): sucB1, sucB2.
- alpha-D-Glucose 6-phosphate <=> beta-D-Fructose 6-phosphate (R02740, EC 5.3.1.9). Catalysed by glucose-6-phosphate isomerase: pgi, NGR_c06460.
- L-Serine => Ammonia + Pyruvate. L-Serine <=> Pyruvate + Ammonia (R00220, EC 4.3.1.17, 4.3.1.19). Catalysed by L-serine dehydratase: NGR_c12440; threonine dehydratase: eutB (NGR_a01490), NGR_b06490, NGR_b06860, NGR_b19680, ilvA1 (NGR_b23270), ilvA2 (NGR_c14880), NGR_c28640.
- Formate => CO2. Formate + NAD+ <=> H+ + CO2 + NADH (R00519, EC 1.17.1.9). Catalysed by formate dehydrogenase major subunit: fdsA (NGR_c30880); formate dehydrogenase iron-sulfur subunit: fdsB (NGR_c30890); formate dehydrogenase subunit delta: fdsD (NGR_c30860); formate dehydrogenase subunit gamma: fdsG (NGR_c30900).
- D-Gluconic acid => 6-Phospho-D-gluconate. ATP + D-Gluconic acid <=> ADP + 6-Phospho-D-gluconate (R01737, EC 2.7.1.12). Catalysed by gluconokinase: idnK (NGR_b22280).
- Formaldehyde => Formate. S-Formylglutathione + H2O <=> Formate + Glutathione (R00527, EC 3.1.2.12). Catalysed by S-formylglutathione hydrolase: NGR_b14840, NGR_c12250, NGR_c20480.
- Formaldehyde => Formate. Formaldehyde + NAD+ + H2O <=> Formate + NADH + H+ (R00604, EC 1.2.1.46). Catalysed by glutathione-independent formaldehyde dehydrogenase: fdhA1 (NGR_c26300).
- Formaldehyde => Formate. Glutathione + Formaldehyde <=> S-(Hydroxymethyl)glutathione (R06982, EC 4.4.1.22). Catalysed by S-(hydroxymethyl)glutathione synthase: gfa1 (NGR_b14630), NGR_c19300, gfa2 (NGR_c20490).
- Formaldehyde => Formate. S-(Hydroxymethyl)glutathione + NAD+ <=> S-Formylglutathione + NADH + H+ (R06983, EC 1.1.1.284). Catalysed by S-(hydroxymethyl)glutathione dehydrogenase / alcohol dehydrogenase: adhC2 (NGR_b14640), adhC3 (NGR_b16470), adhC4 (NGR_b23560), adhC6 (NGR_c12280), adhC5 (NGR_c20470).
- D-Glucono-1,5-lactone => D-Gluconic acid. D-Glucono-1,5-lactone + H2O <=> D-Gluconic acid (R01519, EC 3.1.1.17). Catalysed by gluconolactonase: gnl (NGR_b22240).

The pathway described above: Carbon metabolism - Sinorhizobium fredii NGR234
KEGG pathway rhi01200
Class: Pathway map

Carbon metabolism is the most basic aspect of life. This map presents an overall view of central carbon metabolism, where the number of carbons is shown for each compound denoted by a circle, excluding a cofactor (CoA, CoM, THF, or THMPT) that is replaced by an asterisk. The map contains carbon utilization pathways of glycolysis (map00010), pentose phosphate pathway (map00030), and citrate cycle (map00020), and six known carbon fixation pathways (map00710 and map00720) as well as some pathways of methane metabolism (map00680). The six carbon fixation pathways are: (1) reductive pentose phosphate cycle (Calvin cycle) in plants and cyanobacteria that perform oxygenic photosynthesis, (2) reductive citrate cycle in photosynthetic green sulfur bacteria and some chemolithoautotrophs, (3) 3-hydroxypropionate bi-cycle in photosynthetic green nonsulfur bacteria, two variants of 4-hydroxybutyrate pathways in Crenarchaeota called (4) hydroxypropionate-hydroxybutyrate cycle and (5) dicarboxylate-hydroxybutyrate cycle, and (6) reductive acetyl-CoA pathway in methanogenic bacteria.

Modules complete in this genome
- Serine biosynthesis, glycerate-3P => serine (M00020)
- Cysteine biosynthesis, serine => cysteine (M00021)
- Citrate cycle, first carbon oxidation, oxaloacetate => 2-oxoglutarate (M00010)
- Citrate cycle, second carbon oxidation, 2-oxoglutarate => oxaloacetate (M00011)
- Glyoxylate cycle (M00012)
- Glycolysis, core module involving three-carbon compounds (M00002)
- Pentose phosphate pathway (Pentose phosphate cycle) (M00004)
- PRPP biosynthesis, ribose-5P => PRPP (M00005)
- Pentose phosphate pathway, oxidative phase, glucose-6P => ribulose-5P (M00006)
- Pentose phosphate pathway, non-oxidative phase, fructose-6P => ribose-5P (M00007)
- Entner-Doudoroff pathway, glucose-6P => glyceraldehyde-3P + pyruvate (M00008)
- Citrate cycle (TCA cycle, Krebs cycle) (M00009)
- Propanoyl-CoA metabolism, propanoyl-CoA => succinyl-CoA (M00741)
- Glycine cleavage system (M00621)
- Phosphate acetyltransferase-acetate kinase pathway, acetyl-CoA => acetate (M00579)
- Pyruvate oxidation, pyruvate => acetyl-CoA (M00307)
- CAM (Crassulacean acid metabolism), light (M00169)
